Oscillatoria-nigro-viridis (paromita98/RECONSTRUCTION-OF-GENOME-SCALE-METABOLIC-MODEL): (4Z,7Z,10Z,13Z,16Z)-docosapentaenoate biosynthesis (6-desaturase)
Organism: an organism or community that the file does not name
6 reactions.

- 3-Hydroxypropanoyl-CoA <-> H2O + Acrylyl-CoA in the cytosol. 3-Hydroxypropionyl-CoA hydro-lyase (EC 4.2.1.116), no gene assigned.
- H+ + O2 + strcoa -> H2O2 + (2E)-Octadecenoyl-CoA in the cytosol. acyl-CoA oxidase (octadecanoyl-CoA), peroxisomal (EC 1.3.3.6), no gene assigned.
- O2 + Palmitoyl-CoA -> H2O2 + (2E)-Hexadecenoyl-CoA in the cytosol. acyl-CoA oxidase (hexadecanoyl-CoA), peroxisomal (EC 1.3.3.6), no gene assigned.
- O2 + Myristoyl-CoA -> H2O2 + (2E)-Tetradecenoyl-CoA in the cytosol. acyl-CoA oxidase (EC 1.3.3.6), no gene assigned.
- O2 + Lauroyl-CoA -> H2O2 + (2E)-Dodecenoyl-CoA in the cytosol. acyl-CoA oxidase (dodecanoyl-CoA), peroxisomal (EC 1.3.3.6), no gene assigned.
- O2 + Decanoyl-CoA -> H2O2 + (2E)-Decenoyl-CoA in the cytosol. acyl-CoA oxidase (decanoyl-CoA), peroxisomal (EC 1.3.3.6), no gene assigned.